One subsystem of bin22.mdl (vicru93/Community-scale-metabolic-modelling-in-AD), a genome-scale metabolic model of an organism or community that the file does not name: 12 reactions and 18 genes.
The model file names no subsystems; reactions are grouped by the subsystem or pathway that their identifiers have in BiGG, VMH, KEGG or MetaCyc, so a group may be only a fragment of its pathway.

- H2O + Phosphoenolpyruvate + D-Arabinose5-phosphate => Phosphate + 3-Deoxy-D-manno-octulosonate8-phosphate in the cytosol. phosphoenolpyruvate:D-arabinose-5-phosphate C-(1-carboxyvinyl)transferase (phosphate-hydrolysing, 2-carboxy-2-oxoethyl-forming) (EC 4.1.2.16, 2.5.1.55), encoded by bin22.fa_assembly.RAST.CDS.365 and bin22.fa_assembly.RAST.CDS.365_mRNA.
- H2O + 3-Deoxy-D-manno-octulosonate8-phosphate => Phosphate + KDO in the cytosol. 3-Deoxy-D-manno-octulosonate-8-phosphate 8-phosphohydrolase (EC 3.1.3.45), encoded by bin22.fa_assembly.RAST.CDS.1547 and bin22.fa_assembly.RAST.CDS.1547_mRNA.
- CTP + KDO => PPi + H+ + CMP-KDO in the cytosol. CTP:3-deoxy-D-manno-octulosonate cytidylyltransferase (EC 2.7.7.38), encoded by bin22.fa_assembly.RAST.CDS.222 and bin22.fa_assembly.RAST.CDS.222_mRNA and bin22.fa_assembly.RAST.CDS.228_mRNA and bin22.fa_assembly.RAST.CDS.228.
- KDO-lipid IV(A) + CMP-KDO => CMP + H+ + kdo2-lipid iva in the cytosol. CMP-3-deoxy-D-manno-oct-2-ulosonate:(KDO)-lipid IVA 3-deoxy-D-manno-oct-2-ulosonate transferase (EC 2.4.99.13), no gene assigned.
- kdo2-lipid iva + Dodecanoyl-ACP => Lauroyl-KDO2-lipid IV(A) + ACP in the cytosol. Endotoxin Synthesis (lauroyl transferase) (EC 2.3.1.-, 2.3.1.241), encoded by (bin22.fa_assembly.RAST.CDS.397_mRNA and bin22.fa_assembly.RAST.CDS.397) or bin22.fa_assembly.RAST.CDS.397.
- CMP-KDO + Lipid IV(A) => CMP + H+ + KDO-lipid IV(A) in the cytosol. CMP-3-deoxy-D-manno-oct-2-ulosonate:lipid IVA 3-deoxy-D-manno-oct-2-ulosonate transferase (EC 2.4.99.12), no gene assigned.
- UDP-N-acetylglucosamine + H+ + HMA => UDP-3-O-(beta-hydroxymyristoyl)-N-acetylglucosamine + ACP in the cytosol. (R)-3-Hydroxytetradecanoly-[acyl-carrier-protein]:UDP-N-acetyl-glucosamine 3-O-(3-hydroxytetradecanoyl)transferase (EC 2.3.1.129), encoded by bin22.fa_assembly.RAST.CDS.2197 and bin22.fa_assembly.RAST.CDS.1548 and bin22.fa_assembly.RAST.CDS.644 and bin22.fa_assembly.RAST.CDS.2197_mRNA and bin22.fa_assembly.RAST.CDS.644_mRNA and bin22.fa_assembly.RAST.CDS.1548_mRNA.
- H2O + UDP-3-O-(beta-hydroxymyristoyl)-N-acetylglucosamine <=> Acetate + UDP-3-O-(beta-hydroxymyristoyl)-D-glucosamine in the cytosol. UDP-3-O-[(3R)-3-hydroxymyristoyl]-N-acetylglucosamine amidohydrolase (EC 3.5.1.108), encoded by bin22.fa_assembly.RAST.CDS.730.
- UDP-3-O-(beta-hydroxymyristoyl)-D-glucosamine + HMA => UDP-2,3-bis(3-hydroxytetradecanoyl)glucosamine + ACP in the cytosol. (3R)-3-hydroxymyristoyl-[acyl-carrier protein]:UDP-3-O-[(3R)-3-hydroxymyristoyl]-alpha-D-glucosamine N-acetyltransferase (EC 2.3.1.191), encoded by bin22.fa_assembly.RAST.CDS.729.
- Lipid X + UDP-2,3-bis(3-hydroxytetradecanoyl)glucosamine => UDP + Lipid A disaccharide in the cytosol. UDP-2,3-bis(3-hydroxytetradecanoyl)glucosamine:2,3-bis-(3-hydroxytetradecanoyl)-alpha-D-glucosaminyl-1-phosphate 2,3-bis(3-hydroxytetradecanoyl)-glucosaminyltransferase (EC 2.4.1.182), no gene assigned.
- Lipid A disaccharide + ATP => ADP + H+ + Lipid IV(A) in the cytosol. ATP:2,3,2',3'-tetrakis(3-hydroxytetradecanoyl)-D-glucosaminyl-beta-D-1,6-glucosaminyl-alpha-phosphate 4-O'-phosphotransferase (EC 2.7.1.130), no gene assigned.
- H2O + UDP-2,3-bis(3-hydroxytetradecanoyl)glucosamine => 2 H+ + UMP + Lipid X in the cytosol. UDP-2,3-bis[(3R)-3-hydroxymyristoyl]-alpha-D-glucosamine 2,3-bis[(3R)-3-hydroxymyristoyl]-beta-D-glucosaminyl 1-phosphate phosphohydrolase (EC 3.6.1.54), no gene assigned.

Subsystem: Lipopolysaccharide biosynthesis